model_spneumoniaeR6 (BioSystemsUM/biomeneco): Glycerophospholipid metabolism
Organism: an organism or community that the file does not name
10 reactions and 10 genes.

- ATP + Choline → Choline phosphate + ADP in the inlasmic. ATP+Choline=>ADP+Cholinephosphate (EC 2.7.1.32), encoded by pck [spr1147].
- H+ + Glycerone phosphate + NADPH → NADP+ + sn-Glycerol 3-phosphate in the inlasmic. Glyceronephosphate+NADPH+H+=>sn-Glycerol3-phosphate+NADP+ (EC 1.1.1.94), encoded by spr0218 or gpsA [spr1902].
- CDP-diacylglycerol + sn-Glycerol 3-phosphate → CMP + Phosphatidylglycerophosphate in the inlasmic. CDP-diacylglycerol+sn-Glycerol3-phosphate=>CMP+Phosphatidylglycerophosphate (EC 2.7.8.5), encoded by pgsA [spr2027].
- H2O + Phosphatidylglycerophosphate → Phosphatidylglycerol + Orthophosphate in the inlasmic. Phosphatidylglycerophosphate+H2O=>Phosphatidylglycerol+Orthophosphate (EC 3.1.3.27), encoded by spr1189.
- CDP-diacylglycerol + Phosphatidylglycerol → CMP + Cardiolipin in the inlasmic. Phosphatidylglycerol+CDP-diacylglycerol=>Cardiolipin+CMP, no gene assigned.
- 2 Phosphatidylglycerol → Glycerol + Cardiolipin in the inlasmic. 2phosphatidylglycerol=>cardiolipin+glycerol, encoded by spr0180.
- NADH + H+ + Glycerone phosphate → sn-Glycerol 3-phosphate + NAD+ in the inlasmic. Glyceronephosphate+NADH+H+=>sn-Glycerol3-phosphate+NAD+ (EC 1.1.1.8, 1.1.1.94), encoded by spr0218 or gpsA [spr1902].
- 1,2-Diacyl-sn-glycerol + ATP → Phosphatidate + ADP in the inlasmic. ATP+1,2-Diacyl-sn-glycerol=>ADP+Phosphatidate (EC 2.7.1.107), encoded by dgkA [spr0870].
- H2O + Phosphatidate → 1,2-Diacyl-sn-glycerol + Orthophosphate in the inlasmic. Phosphatidate+H2O=>1,2-Diacyl-sn-glycerol+Orthophosphate (EC 3.1.3.4, 3.1.3.81), encoded by spr1732 or spr0434.
- CTP + Phosphatidate → CDP-diacylglycerol + Diphosphate in the inlasmic. CTP+Phosphatidate=>Diphosphate+CDP-diacylglycerol (EC 2.7.7.41), encoded by cdsA [spr0241].

Genes: pck, spr0218, gpsA, spr1189, dgkA, spr0180, spr1732, spr0434, pgsA, cdsA